De Novo Triacylglycerol Biosynthesis TG(16:0/18:1(11Z)/18:4(6Z,9Z,12Z,15Z)) (SMP0065202, PW066212)

Organism: Mus musculus
Category: Metabolic

Description:
A triglyceride (TG, triacylglycerol, TAG, or triacylglyceride) is an ester derived from glycerol and three fatty acids. Triglycerides are the main constituents of body fat in humans and other animals, as well as vegetable fat. They are also present in the blood to enable the bidirectional transference of adipose fat and blood glucose from the liver, and are a major component of human skin oils (Wikipedia). De novo biosynthesis of triglycerides is also known as the phosphatidic acid pathway, and it is mainly associated with the liver and adipose tissue. All membrane-localized enzymes are coloured dark green in the image. First, dihydroxyacetone phosphate (or glycerone phosphate) from glycolysis is used by the cytosolic enzyme glycerol-3-phosphate dehydrogenase [NAD(+)] to synthesize sn-glycerol 3-phosphate. Second, the mitochondrial outer membrane enzyme glycerol-3-phosphate acyltransferase esterifies an acyl-group to the sn-1 position of sn-glycerol 3-phosphate to form 1-acyl-sn-glycerol 3-phosphate (lysophosphatidic acid or LPA). The next three steps are localized to the endoplasmic reticulum membrane. The enzyme 1-acyl-sn-glycerol-3-phosphate acyltransferase converts LPA into phosphatidic acid (1,2-diacyl-sn-glycerol 3-phosphate) by esterifying an acyl-group to the sn-2 position of the glycerol backbone. Next, magnesium-dependent phosphatidate phosphatase catalyzes the conversion of phosphatidic acid into diacylglycerol. Last, the enzyme diacylglycerol O-acyltransferase synthesizes triacylglycerol from diacylglycerol and a fatty acyl-CoA.

Proteins:
Diacylglycerol O-acyltransferase 1 (Dgat1, Q9Z2A7); Glycerol-3-phosphate acyltransferase 1, mitochondrial (Gpam, Q61586); Phosphatidate phosphatase LPIN1 (Lpin1, Q91ZP3); 1-acyl-sn-glycerol-3-phosphate acyltransferase beta (Agpat2, Q8K3K7); Glycerol-3-phosphate dehydrogenase [NAD(+)], cytoplasmic (Gpd1, P13707)

Metabolites:
Coenzyme A; DG(16:0/18:1(11Z)/0:0); Dihydroxyacetone phosphate; Glycerol 3-phosphate; Hydrogen Ion; LPA(16:0/0:0); NAD; NADH; PA(16:0/18:1(11Z)); Palmityl-CoA; Phosphate; Stearidonoyl-CoA; TG(16:0/18:1(11Z)/18:4(6Z,9Z,12Z,15Z)); Water; cis-Vaccenoyl-CoA

Reactions:
1. NADH + Dihydroxyacetone phosphate + Hydrogen Ion => NAD + Glycerol 3-phosphate; catalysed by Glycerol-3-phosphate dehydrogenase [NAD(+)], cytoplasmic (Gpd1)
2. Palmityl-CoA + Glycerol 3-phosphate => Coenzyme A + LPA(16:0/0:0); catalysed by Glycerol-3-phosphate acyltransferase 1, mitochondrial (Gpam)
3. Transport: LPA(16:0/0:0) [Mitochondrial Outer Membrane] => LPA(16:0/0:0) [Endoplasmic Reticulum Membrane]
4. LPA(16:0/0:0) + cis-Vaccenoyl-CoA => Coenzyme A + PA(16:0/18:1(11Z)); catalysed by 1-acyl-sn-glycerol-3-phosphate acyltransferase beta (Agpat2)
5. Water + PA(16:0/18:1(11Z)) => DG(16:0/18:1(11Z)/0:0) + Phosphate; catalysed by Phosphatidate phosphatase LPIN1 (Lpin1)
6. DG(16:0/18:1(11Z)/0:0) + Stearidonoyl-CoA => Coenzyme A + TG(16:0/18:1(11Z)/18:4(6Z,9Z,12Z,15Z)); catalysed by Diacylglycerol O-acyltransferase 1 (Dgat1)

Linked pathways:
Glycolysis via Dihydroxyacetone phosphate